One subsystem of Path2Models BMID000000140491, a genome-scale metabolic model of Streptococcus pneumoniae serotype 2 (strain D39 / NCTC 7466): 22 reactions and 16 genes.
The model assigns no subsystems; reactions are grouped by the KEGG pathway of their KEGG reaction, so a group may be only a fragment of its pathway. Arrows are two-way because the pipeline did not curate directions.

- H(+) + NADH(2-) + folate ⇌ dihydrofolate(2-) + NAD(+) in the intracellular. dihydrofolate:NAD+ oxidoreductase (EC 1.5.1.3), encoded by SPD_1401.
- H(+) + NADH(2-) + dihydrofolate(2-) ⇌ (6S)-5,6,7,8-tetrahydrofolate + NAD(+) in the intracellular. 5,6,7,8-tetrahydrofolate:NAD+ oxidoreductase (EC 1.5.1.3), encoded by SPD_1401.
- 2 H(+) + 2 NADH(2-) + folate ⇌ (6S)-5,6,7,8-tetrahydrofolate + 2 NAD(+) in the intracellular. 5,6,7,8-tetrahydrofolate:NAD+ oxidoreductase (EC 1.5.1.3), encoded by SPD_1401.
- H(+) + dihydrofolate(2-) + NADPH ⇌ NADP(+) + (6S)-5,6,7,8-tetrahydrofolate in the intracellular. 5,6,7,8-tetrahydrofolate:NADP+ oxidoreductase (EC 1.5.1.3), encoded by SPD_1401 or MetaCyc_GIX6_1401_MONOMER.
- H(+) + NADPH + folate ⇌ dihydrofolate(2-) + NADP(+) in the intracellular. dihydrofolate:NADP+ oxidoreductase (EC 1.5.1.3), encoded by SPD_1401.
- H(+) + dihydrofolate(2-) + ADP + phosphate ⇌ ATP + L-glutamate + 7,8-dihydropteroate in the intracellular. 7,8-dihydropteroate:L-glutamate ligase (ADP-forming) (EC 6.3.2.12, 6.3.2.17), encoded by SPD_0183 or SPD_0270 or MetaCyc_GIX6_183_MONOMER or MetaCyc_GIX6_270_MONOMER.
- 2-Amino-4-hydroxy-6-hydroxymethyl-7,8-dihydropteridine diphosphate + 4-aminobenzoate ⇌ diphosphate(3-) + 7,8-dihydropteroate in the intracellular. 2-amino-4-hydroxy-6-hydroxymethyl-7,8-dihydropteridine-diphosphate:4-aminobenzoate 2-amino-4-hydroxydihydropteridine-6-methenyltransferase (EC 2.5.1.15), encoded by SPD_0269 or MetaCyc_GIX6_269_MONOMER.
- H2O + 7,8-dihydropteroate ⇌ 4-aminobenzoate + 2-amino-6-(hydroxymethyl)-7,8-dihydropteridin-4-ol in the intracellular. 2-amino-4-hydroxy-6-hydroxymethyl-7,8-dihydropteridine:4-aminobenzoate 2-amino-4-hydroxydihydropteridine-6-methenyltransferase (EC 2.5.1.15), encoded by SPD_0269.
- H(+) + 2-Amino-4-hydroxy-6-hydroxymethyl-7,8-dihydropteridine diphosphate + AMP ⇌ ATP + 2-amino-6-(hydroxymethyl)-7,8-dihydropteridin-4-ol in the intracellular. ATP:2-amino-4-hydroxy-6-hydroxymethyl-7,8-dihydropteridine 6'-pyrophosphotransferase (EC 2.7.6.3), encoded by SPD_0272 or MetaCyc_GIX6_272_MONOMER.
- 7,8-dihydroneopterin ⇌ glycolaldehyde + 2-amino-6-(hydroxymethyl)-7,8-dihydropteridin-4-ol in the intracellular. 2-amino-4-hydroxy-6-(D-erythro-1,2,3-trihydroxypropyl)-7,8-dihydropteridine glycolaldehyde-lyase (EC 4.1.2.25), encoded by SPD_0272 or MetaCyc_GIX6_272_MONOMER.
- H(+) + pyruvate + 4-aminobenzoate ⇌ 4-amino-4-deoxychorismate(1-) in the intracellular. 4-amino-4-deoxychorismate pyruvate-lyase (EC 4.1.3.38), encoded by SPD_0578.
- chorismate(2-) + L-glutamine zwitterion ⇌ 4-amino-4-deoxychorismate(1-) + L-glutamate in the intracellular. chorismate:L-glutamine aminotransferase (EC 2.6.1.85), encoded by SPD_0578 or MetaCyc_GIX6_578_MONOMER or MetaCyc_GIX6_1296_MONOMER.
- Tetrahydrofolyl-[Glu](n) + ATP + L-glutamate ⇌ Tetrahydrofolyl-[Glu](n) + ADP + phosphate in the intracellular. Tetrahydrofolyl-[Glu](n):L-glutamate gamma-ligase (ADP-forming) (EC 6.3.2.17), encoded by SPD_0183 or SPD_0270.
- ATP + (6S)-5,6,7,8-tetrahydrofolate + L-glutamate ⇌ a tetrahydrofolate-glutamate + ADP + phosphate in the intracellular. Tetrahydrofolate:L-glutamate gamma-ligase (ADP-forming) (EC 6.3.2.17), encoded by SPD_0183 or SPD_0270.
- H2O + 7,8-dihydroneopterin 3'-triphosphate(4-) ⇌ H(+) + diphosphate(3-) + 7,8-dihydroneopterin 3'-phosphate(2-) in the intracellular. R04638 (EC 3.6.1.-, 3.6.1.n4), no gene assigned.
- phosphate + 7,8-dihydroneopterin ⇌ 7,8-dihydroneopterin 3'-phosphate(2-) + H2O in the intracellular. R04621 (EC 3.6.1.-), no gene assigned.
- 2 H(+) + 2 NADPH + folate ⇌ 2 NADP(+) + (6S)-5,6,7,8-tetrahydrofolate in the intracellular. 5,6,7,8-tetrahydrofolate:NADP+ oxidoreductase (EC 1.5.1.3), encoded by SPD_1401.
- 3 H(+) + 7-cyano-7-deazaguanine + 2 NADPH ⇌ 7-ammoniomethyl-7-deazaguanine + 2 NADP(+) in the intracellular. 7-aminomethyl-7-carbaguanine:NADP+ oxidoreductase (EC 1.7.1.13), encoded by SPD_1568 or MetaCyc_GIX6_1568_MONOMER.
- H(+) + H2O + 7,8-dihydroneopterin 3'-triphosphate(4-) ⇌ 2,5-Diamino-6-(5'-triphosphoryl-3',4'-trihydroxy-2'-oxopentyl)- amino-4-oxopyrimidine in the intracellular. 2-Amino-4-hydroxy-6-(erythro-1,2,3-trihydroxypropyl) dihydropteridine triphosphate hydrolase (EC 3.5.4.16), encoded by SPD_0271.
- H(+) + triaminopyrimidine triphosphate ⇌ 2,5-Diamino-6-(5'-triphosphoryl-3',4'-trihydroxy-2'-oxopentyl)- amino-4-oxopyrimidine in the intracellular. 2,5-Diaminopyrimidine nucleoside triphosphate mutase (EC 3.5.4.16), encoded by SPD_0271.
- H(+) + H2O + GTP ⇌ Formamidopyrimidine nucleoside triphosphate in the intracellular. GTP 8,9-hydrolase (EC 3.5.4.16), encoded by SPD_0271.
- H2O + Formamidopyrimidine nucleoside triphosphate ⇌ 2 H(+) + formate + triaminopyrimidine triphosphate in the intracellular. formamidopyrimidine nucleoside triphosphate amidohydrolase (EC 3.5.4.16), encoded by SPD_0271.

Subsystem: Folate biosynthesis